AGORA 1.03 Campylobacter jejuni jejuni NCTC 11168: Folate metabolism
Organism: Campylobacter jejuni jejuni NCTC 11168
25 reactions and 16 genes.

1. 4-amino-4-deoxychorismate synthase (ADCS), EC 2.6.1.85
   chorismate + L-glutamine => 4-amino-4-deoxychorismate + L-glutamate(1-)  (cytosol)
   Genes: 192222.29.peg.843 or 192222.29.peg.842 or 192222.29.peg.335

2. 4-aminobenzoate synthase (ADCL), EC 4.1.3.38
   4-amino-4-deoxychorismate => 4-Aminobenzoate + proton + pyruvate  (cytosol)
   Genes: 192222.29.peg.850

3. dihydropteroate synthase (DHPS)
   2-Amino-4-hydroxy-6-hydroxymethyl-7,8-dihydropteridine + 4-Aminobenzoate => Dihydropteroate + Water  (cytosol)
   Genes: 192222.29.peg.572

4. dihydrofolate synthase (DHFS), EC 6.3.2.12, 6.3.2.17
   ATP + Dihydropteroate + L-glutamate(1-) => ADP + 7,8-Dihydrofolate + proton + hydrogenphosphate  (cytosol)
   Genes: 192222.29.peg.1061 and 192222.29.peg.1061

5. dihydrofolate reductase (DHFOR2)
   7,8-Dihydrofolate + Nicotinamide adenine dinucleotide phosphate <=> Folate + Nicotinamide adenine dinucleotide phosphate - reduced  (cytosol)
   Genes: 192222.29.peg.572

6. Dihydrofolate Reductase (DHFR), EC 1.5.1.3
   7,8-Dihydrofolate + proton + Nicotinamide adenine dinucleotide phosphate - reduced <=> Nicotinamide adenine dinucleotide phosphate + 5,6,7,8-Tetrahydrofolate  (cytosol)
   Genes: 192222.29.peg.572

7. Folylpolyglutamate Synthetase (FPGS)
   ATP + 4 L-glutamate(1-) + 5,6,7,8-Tetrahydrofolate => pentaglutamyl folate (THF) + ADP + 3 Water + proton + hydrogenphosphate  (cytosol)
   Genes: 192222.29.peg.1070

8. TetrahydrofolateL-glutamate gamma-ligase (ADP-forming) (FPGS_tm), EC 6.3.2.17
   ATP + L-glutamate(1-) + 5,6,7,8-Tetrahydrofolate => ADP + proton + hydrogenphosphate + Tetrahydrofolyl-[Glu](2)  (cytosol)
   Genes: 192222.29.peg.1061 and 192222.29.peg.1061

9. dihydropteroate synthase (DHPS2), EC 2.5.1.15
   4-Aminobenzoate + 6-hydroxymethyl-dihydropterin pyrophosphate => Dihydropteroate + Diphosphate  (cytosol)
   Genes: 192222.29.peg.577

10. dihydropteroate synthase (FOLD3), EC 2.5.1.15
   2-Amino-4-hydroxy-6-hydroxymethyl-7,8-dihydropteridine diphosphate + 4-Aminobenzoate => Dihydropteroate + Diphosphate  (cytosol)
   Genes: 192222.29.peg.572

11. Folylpolyglutamate Synthetase (10Fthf) (FPGS7)
   10-Formyltetrahydrofolate + ATP + 4 L-glutamate(1-) => 10-formyltetrahydrofolate-[Glu](5) + ADP + 3 Water + proton + hydrogenphosphate  (cytosol)
   Genes: 192222.29.peg.1061 and 192222.29.peg.1061

12. alkaline phosphatase (Dihydroneopterin) (AKP1), EC 3.1.3.1
   7,8-dihydroneopterin 3-triphosphate(4-) + 3 Water => Dihydroneopterin + 2 proton + 3 hydrogenphosphate  (cytosol)

13. dihydroneopterin aldolase (DHNPA)
   Dihydroneopterin => 2-Amino-4-hydroxy-6-hydroxymethyl-7,8-dihydropteridine + glycolaldehyde  (cytosol)
   Genes: 192222.29.peg.345

14. 2-amino-4-hydroxy-6-hydroxymethyldihydropteridine diphosphokinase (HPPK)
   2-Amino-4-hydroxy-6-hydroxymethyl-7,8-dihydropteridine + ATP => 2-Amino-4-hydroxy-6-hydroxymethyl-7,8-dihydropteridine diphosphate + AMP + proton  (cytosol)
   Genes: 192222.29.peg.63

15. dihydroneopterin aldolase (DHNPA2)
   Dihydroneopterin => 6-hydroxymethyl dihydropterin + glycolaldehyde  (cytosol)
   Genes: 192222.29.peg.348

16. 6-hydroxymethyl-dihydropterin pyrophosphokinase (HPPK2), EC 2.7.6.3
   6-hydroxymethyl dihydropterin + ATP => 6-hydroxymethyl-dihydropterin pyrophosphate + AMP + proton  (cytosol)
   Genes: 192222.29.peg.64

17. methylenetetrahydrofolate reductase NADPH2 (METFR)
   5-Methyltetrahydrofolate + Nicotinamide adenine dinucleotide phosphate <=> 2 proton + 5,10-Methylenetetrahydrofolate + Nicotinamide adenine dinucleotide phosphate - reduced  (cytosol)
   Genes: 192222.29.peg.1174

18. Methylenetetrahydrofolate Dehydrogenase (NADP) (MTHFD), EC 1.5.1.5
   5,10-Methylenetetrahydrofolate + Nicotinamide adenine dinucleotide phosphate <=> 5,10-Methenyltetrahydrofolate + Nicotinamide adenine dinucleotide phosphate - reduced  (cytosol)
   Genes: 192222.29.peg.836 and 192222.29.peg.836

19. Methenyltetrahydrofolate Cyclohydrolase (MTHFC), EC 1.5.1.15, 3.5.4.9
   Water + 5,10-Methenyltetrahydrofolate <=> 10-Formyltetrahydrofolate + proton  (cytosol)
   Genes: 192222.29.peg.836 and 192222.29.peg.836

20. formyltetrahydrofolate deformylase (FTHFD), EC 3.5.1.10
   10-Formyltetrahydrofolate + Water => Formate + proton + 5,6,7,8-Tetrahydrofolate  (cytosol)
   Genes: 192222.29.peg.772

21. 5-Methyltetrahydrofolate:NAD+ Oxidoreductase / Ec:1.5.1.20 (r0792)
   5-Methyltetrahydrofolate + Nicotinamide adenine dinucleotide <=> 2 proton + 5,10-Methylenetetrahydrofolate + Nicotinamide adenine dinucleotide - reduced  (cytosol)
   Genes: 192222.29.peg.1174

22. GTP 7, 8-8, 9-Dihydrolase (r0120), EC 3.5.4.16
   GTP + Water => Formamidopyrimidine nucleoside triphosphate  (cytosol)
   Genes: 192222.29.peg.188

23. Formamidopyrimidine Nucleoside Triphosphate 7, 8-8, 9-Dihydrolase (r0775), EC 3.5.4.16
   Formamidopyrimidine nucleoside triphosphate + Water => 2,5-Diaminopyrimidine nucleoside triphosphate + Formate + proton  (cytosol)
   Genes: 192222.29.peg.188

24. GTP 7, 8-8, 9-Dihydrolase (r0777), EC 3.5.4.16
   2,5-Diaminopyrimidine nucleoside triphosphate => 2,5-Diamino-6-(5-triphosphoryl-3,4-trihydroxy-2-oxopentyl)- amino-4-oxopyrimidine  (cytosol)
   Genes: 192222.29.peg.188

25. 2-Amino-4-Hydroxy-6- (Erythro-1, 2, 3-Trihydroxypropyl) Dihydropteridine Triphosphate 7, 8-8, 9-Dihydrolase (r0708), EC 3.5.4.16
   7,8-dihydroneopterin 3-triphosphate(4-) + Water => 2,5-Diamino-6-(5-triphosphoryl-3,4-trihydroxy-2-oxopentyl)- amino-4-oxopyrimidine  (cytosol)
   Genes: 192222.29.peg.188

Genes: 192222.29.peg.850, 192222.29.peg.843, 192222.29.peg.842, 192222.29.peg.335, 192222.29.peg.572, 192222.29.peg.1061, 192222.29.peg.345, 192222.29.peg.348, 192222.29.peg.577, 192222.29.peg.1070, 192222.29.peg.772, 192222.29.peg.63, 192222.29.peg.64, 192222.29.peg.1174, 192222.29.peg.836, 192222.29.peg.188